GCA_000024265.1 (dienerlab/2026_strain_course): L-phenylalanine degradation II (anaerobic)
Organism: an organism or community that the file does not name
12 reactions and 4 genes.

reaction | equation | compartment | EC | gene rule | PMID
rxn01840_c0: Phenylacetaldehyde:NAD+ oxidoreductase | H2O + NAD + alpha-Tolualdehyde <=> H+ + NADH + PACT | cytosol | 1.2.1.39 | CP001726_1_1834 | -
rxn00260_c0: L-Aspartate:2-oxoglutarate aminotransferase | 2-Oxoglutarate + L-Aspartate <=> Oxaloacetate + L-Glutamate | cytosol | 2.6.1.1, 2.6.1.57, 2.6.1.27 | CP001726_1_190 or CP001726_1_2134 or CP001726_1_382 | -
rxn00483_c0: L-Tryptophan:2-oxoglutarate aminotransferase | 2-Oxoglutarate + L-Tryptophan <=> L-Glutamate + Indolepyruvate | cytosol | 2.6.1.1, 2.6.1.57, 2.6.1.27 | CP001726_1_190 or CP001726_1_2134 or CP001726_1_382 | -
rxn00493_c0: L-Phenylalanine:2-oxoglutarate aminotransferase | 2-Oxoglutarate + L-Phenylalanine <=> L-Glutamate + Phenylpyruvate | cytosol | 2.6.1.1, 2.6.1.57, 2.6.1.27 | CP001726_1_190 or CP001726_1_2134 or CP001726_1_382 | -
rxn00527_c0: L-Tyrosine:2-oxoglutarate aminotransferase | 2-Oxoglutarate + L-Tyrosine <=> L-Glutamate + p-hydroxyphenylpyruvate | cytosol | 2.6.1.1, 2.6.1.57, 2.6.1.27 | CP001726_1_190 or CP001726_1_2134 or CP001726_1_382 | -
rxn00647_c0: L-Cysteine:2-oxoglutarate aminotransferase | 2-Oxoglutarate + L-Cysteine <=> L-Glutamate + Mercaptopyruvate | cytosol | 2.6.1.1, 2.6.1.57, 2.6.1.27 | CP001726_1_190 or CP001726_1_2134 or CP001726_1_382 | -
rxn01757_c0: L-Cysteate:2-oxoglutarate aminotransferase | 2-Oxoglutarate + L-Cysteate <=> L-Glutamate + 3-Sulfopyruvate | cytosol | 2.6.1.1, 2.6.1.57, 2.6.1.27 | CP001726_1_190 or CP001726_1_2134 or CP001726_1_382 | -
rxn01906_c0: 3-Sulfino-L-alanine:2-oxoglutarate aminotransferase | 2-Oxoglutarate + 3-Sulfinoalanine <=> L-Glutamate + 3-Sulfinopyruvate | cytosol | 2.6.1.1, 2.6.1.57, 2.6.1.27 | CP001726_1_190 or CP001726_1_2134 or CP001726_1_382 | -
rxn01947_c0: 5-Hydroxy-L-tryptophan:2-oxoglutarate aminotransferase | 2-Oxoglutarate + 5-Hydroxy-L-tryptophan <=> L-Glutamate + 5-Hydroxyindolepyruvate | cytosol | 2.6.1.1, 2.6.1.57, 2.6.1.27 | CP001726_1_190 or CP001726_1_2134 or CP001726_1_382 | -
rxn05108_c0: 2-keto-4-methylthiobutyrate transamination | L-Glutamate + 4-methylthio 2-oxobutyrate <=> L-Methionine + 2-Oxoglutarate | cytosol | 2.6.1.1, 2.6.1.57, 2.6.1.27 | CP001726_1_190 or CP001726_1_2134 or CP001726_1_382 | -
rxn15507_c0: L-erythro-4-Hydroxyglutamate:2-oxoglutarate aminotransferase | 2-Oxoglutarate + (2S,4R)-2-amino-4-hydroxypentanedioate <=> L-Glutamate + (2R)-2-hydroxy-4-oxopentanedioate | cytosol | 2.6.1.1, 2.6.1.57, 2.6.1.27 | CP001726_1_190 or CP001726_1_2134 or CP001726_1_382 | -
rxn01270_c0: L-arogenate:2-oxoglutarate aminotransferase | Oxaloacetate + Pretyrosine <=> L-Aspartate + Prephenate | cytosol | 2.6.1.1, 2.6.1.57, 2.6.1.27 | CP001726_1_190 or CP001726_1_2134 or CP001726_1_382 | -

Genes: CP001726_1_190, CP001726_1_2134, CP001726_1_382, CP001726_1_1834